One subsystem of AGORA2 Comamonas terrigena NBRC 13299, a genome-scale metabolic model of Comamonas terrigena NBRC 13299, version 2.01: 20 reactions and 15 genes.

1. 4-amino-4-deoxychorismate synthase, EC 2.6.1.85
   chorismate + L-glutamine => 4-amino-4-deoxychorismate + L-glutamate  (cytosol)
   Genes: exaC or exaC

2. dihydrofolate synthase, EC 6.3.2.12
   ATP + Dihydropteroate + L-glutamate => ADP + 7,8-Dihydrofolate + H+ + phosphate  (cytosol)
   Genes: CT3_RS02970 and CT3_RS02970

3. dihydrofolate reductase, EC 1.5.1.3
   7,8-Dihydrofolate + NADP+ <=> Folate + NADPH  (cytosol)
   Genes: ccsB or (CT3_RS04625 or fliQ)

4. Dihydrofolate Reductase, EC 1.5.1.3
   7,8-Dihydrofolate + H+ + NADPH <=> NADP+ + 5,6,7,8-Tetrahydrofolate  (cytosol)
   Genes: ccsB or (fliQ or CT3_RS04625)

5. TetrahydrofolateL-glutamate gamma-ligase (ADP-forming), EC 6.3.2.17
   ATP + L-glutamate + 5,6,7,8-Tetrahydrofolate => ADP + H+ + phosphate + Tetrahydrofolyl-[Glu](2)  (cytosol)
   Genes: CT3_RS02970 and CT3_RS02970

6. Folylpolyglutamate Synthetase (10Fthf), EC 6.3.2.17
   10-Formyltetrahydrofolate + ATP + 4 L-glutamate => 10-formyltetrahydrofolate-[Glu](5) + ADP + 3 H2O + H+ + phosphate  (cytosol)
   Genes: CT3_RS02970 and CT3_RS02970

7. alkaline phosphatase (Dihydroneopterin), EC 3.1.3.1
   7,8-dihydroneopterin 3-triphosphate(4-) + 3 H2O => Dihydroneopterin + 2 H+ + 3 phosphate  (cytosol)
   Genes: fur

8. dihydroneopterin aldolase, EC 4.1.2.25
   Dihydroneopterin => 2-Amino-4-hydroxy-6-hydroxymethyl-7,8-dihydropteridine + glycolaldehyde  (cytosol)
   Genes: CT3_RS17780 or CT3_RS17785

9. dihydropteroate synthase, EC 2.5.1.15
   2-Amino-4-hydroxy-6-hydroxymethyl-7,8-dihydropteridine + 4-Aminobenzoate => Dihydropteroate + H2O  (cytosol)
   Genes: CT3_RS08505

10. 2-amino-4-hydroxy-6-hydroxymethyldihydropteridine diphosphokinase, EC 2.7.6.3
   2-Amino-4-hydroxy-6-hydroxymethyl-7,8-dihydropteridine + ATP => 2-Amino-4-hydroxy-6-hydroxymethyl-7,8-dihydropteridine diphosphate + AMP + H+  (cytosol)
   Genes: CT3_RS09170

11. dihydropteroate synthase, EC 2.5.1.15
   2-Amino-4-hydroxy-6-hydroxymethyl-7,8-dihydropteridine diphosphate + 4-Aminobenzoate => Dihydropteroate + Diphosphate  (cytosol)
   Genes: CT3_RS08505

12. 5-Formethyltetrahydrofolate Cyclo-Ligase, EC 6.3.3.2
   5-formyltetrahydrofolate(2-) + ATP => ADP + 5,10-Methenyltetrahydrofolate + phosphate  (cytosol)
   Genes: CT3_RS17700

13. Methenyltetrahydrofolate Cyclohydrolase, EC 3.5.4.9
   H2O + 5,10-Methenyltetrahydrofolate <=> 10-Formyltetrahydrofolate + H+  (cytosol)
   Genes: CT3_RS00645 and CT3_RS00645

14. formyltetrahydrofolate deformylase, EC 3.5.1.10
   10-Formyltetrahydrofolate + H2O => Formate + H+ + 5,6,7,8-Tetrahydrofolate  (cytosol)
   Genes: CT3_RS18300

15. Methylenetetrahydrofolate Dehydrogenase (NADP), EC 1.5.1.5
   5,10-Methylenetetrahydrofolate + NADP+ <=> 5,10-Methenyltetrahydrofolate + NADPH  (cytosol)
   Genes: CT3_RS00645 and CT3_RS00645

16. methylenetetrahydrofolate reductase NADPH2, EC 1.5.1.20
   5-Methyltetrahydrofolate + NADP+ <=> 2 H+ + 5,10-Methylenetetrahydrofolate + NADPH  (cytosol)
   Genes: CT3_RS15680

17. GTP 7, 8-8, 9-Dihydrolase, EC 3.5.4.16
   GTP + H2O => Formamidopyrimidine nucleoside triphosphate  (cytosol)
   Genes: CT3_RS16910

18. Formamidopyrimidine Nucleoside Triphosphate 7, 8-8, 9-Dihydrolase, EC 3.5.4.16
   Formamidopyrimidine nucleoside triphosphate + H2O => 2,5-Diaminopyrimidine nucleoside triphosphate + Formate + H+  (cytosol)
   Genes: CT3_RS16910

19. GTP 7, 8-8, 9-Dihydrolase, EC 3.5.4.16
   2,5-Diaminopyrimidine nucleoside triphosphate => 2,5-Diamino-6-(5-triphosphoryl-3,4-trihydroxy-2-oxopentyl)- amino-4-oxopyrimidine  (cytosol)
   Genes: CT3_RS16910

20. 2-Amino-4-Hydroxy-6- (Erythro-1, 2, 3-Trihydroxypropyl) Dihydropteridine Triphosphate 7, 8-8, 9-Dihydrolase, EC 3.5.4.16
   7,8-dihydroneopterin 3-triphosphate(4-) + H2O => 2,5-Diamino-6-(5-triphosphoryl-3,4-trihydroxy-2-oxopentyl)- amino-4-oxopyrimidine  (cytosol)
   Genes: CT3_RS16910

Subsystem: Folate metabolism